One subsystem of output_orthofinder_from_LF82 (PaulineGHG/aucomana), a genome-scale metabolic model of an organism or community that the file does not name: 6 reactions and 8 genes.

1. 2-oxoglutarate dehydrogenase complex
   2-oxoglutarate + CoA + NAD+ -> succinyl-CoA + CO2 + NADH  (cytosol)
   Genes: ECIAI1_0699

2. Succinyl-CoA ligase [adP-forming] subunit alpha
   succinate + CoA + ATP <-> succinyl-CoA + ADP + phosphate  (cytosol)
   Genes: ECIAI1_0702

3. Aspartate aminotransferase
   L-aspartate + 2-oxoglutarate <-> oxaloacetate + L-glutamate  (cytosol)
   Genes: ECIAI1_0969

4. Malate dehydrogenase
   (S)-malate + NAD+ <-> oxaloacetate + NADH + H+  (cytosol)
   Genes: ECIAI1_3378

5. Fumarate hydratase class II
   (S)-malate <-> H2O + fumarate  (cytosol)
   Genes: (ECIAI1_4352) or (ECIAI1_1662) or (ECIAI1_1663)

6. Succinate dehydrogenase hydrophobic membrane anchor
   an electron-transfer quinone + succinate <-> an electron-transfer quinol + fumarate  (cytosol)
   Genes: ECIAI1_0696

Genes: ECIAI1_0699, ECIAI1_0969, ECIAI1_4352, ECIAI1_1662, ECIAI1_1663, ECIAI1_3378, ECIAI1_0696, ECIAI1_0702

Subsystem: TCA cycle VIII (Chlamydia)